Nostoc-punctiforme (paromita98/RECONSTRUCTION-OF-GENOME-SCALE-METABOLIC-MODEL): guanine and guanosine salvage II
Organism: Nostoc punctiforme
19 reactions and 1 gene.

1. Adenosine ribohydrolase, EC 3.2.2.1
   H2O + Adenosine -> Adenine + D-Ribose  (cytosol)
   Genes: NC_010628_1_8201273_8200374
   KEGG R01245; MetaNetX MNXR95459

2. Xanthosine ribohydrolase, EC 3.2.2.1
   H2O + Xanthosine <-> D-Ribose + XAN  (cytosol)
   Genes: NC_010628_1_8201273_8200374
   KEGG R02143; MetaNetX MNXR105245

3. N-D-ribosylpurine ribohydrolase, EC 3.2.2.1
   H2O + Nebularine <-> D-Ribose + Purine  (cytosol)
   Genes: NC_010628_1_8201273_8200374
   KEGG R02341; MetaNetX MNXR107451

4. N-D-ribosylpurine ribohydrolase, EC 3.2.2.1
   H2O + Nebularine <-> Purine + beta-D-Ribofuranose  (cytosol)
   Genes: NC_010628_1_8201273_8200374

5. Adenosine ribohydrolase, EC 3.2.2.1
   H2O + Adenosine <-> Adenine + beta-D-Ribofuranose  (cytosol)
   Genes: NC_010628_1_8201273_8200374

6. AMP:diphosphate phospho-D-ribosyltransferase, EC 2.4.2.7
   PRPP + Adenine -> PPi + H+ + AMP  (cytosol)
   KEGG R00190; MetaNetX MNXR95482

7. Guanosine ribohydrolase, EC 3.2.2.1
   H2O + Guanosine <-> Guanine + beta-D-Ribofuranose  (cytosol)
   Genes: NC_010628_1_8201273_8200374

8. GMP:diphosphate 5-phospho-alpha-D-ribosyltransferase, EC 2.4.2.7
   PRPP + Guanine -> PPi + H+ + GMP  (cytosol)
   KEGG R01229; MetaNetX MNXR100409

9. Inosine ribohydrolase, EC 3.2.2.1
   H2O + Inosine <-> HYXN + beta-D-Ribofuranose  (cytosol)
   Genes: NC_010628_1_8201273_8200374

10. IMP:diphosphate phospho-D-ribosyltransferase, EC 2.4.2.8
   PRPP + HYXN -> PPi + H+ + IMP  (cytosol)
   KEGG R01132; MetaNetX MNXR100752

11. Xanthosine ribohydrolase, EC 3.2.2.1
   H2O + Xanthosine <-> XAN + beta-D-Ribofuranose  (cytosol)
   Genes: NC_010628_1_8201273_8200374

12. XMP:pyrophosphate phosphoribosyltransferase, EC 2.4.2.8
   PRPP + XAN -> PPi + H+ + XMP  (cytosol)
   KEGG R02142; MetaNetX MNXR105243

13. N-Ribosylnicotinamide ribohydrolase, EC 3.2.2.1
   H2O + N-Ribosylnicotinamide -> H+ + D-Ribose + Nicotinamide  (cytosol)
   Genes: NC_010628_1_8201273_8200374
   KEGG R01273; MetaNetX MNXR106899

14. Guanosine ribohydrolase, EC 3.2.2.1
   H2O + Guanosine -> D-Ribose + Guanine  (cytosol)
   Genes: NC_010628_1_8201273_8200374
   KEGG R01677; MetaNetX MNXR100392

15. Inosine ribohydrolase, EC 3.2.2.1
   H2O + Inosine -> D-Ribose + HYXN  (cytosol)
   Genes: NC_010628_1_8201273_8200374
   KEGG R01770; MetaNetX MNXR100844

16. 6-thioinosine 5'-monophosphate:diphosphate phospho-D-ribosyltransferase, EC 2.4.2.8
   PRPP + Mercaptopurine <-> PPi + 6-Thioinosine 5'-monophosphate  (cytosol)
   KEGG R08237; MetaNetX MNXR95099

17. 6-methylthiopurine 5'-monophosphate ribonucleotide:diphosphate phospho-D-ribosyltransferase, EC 2.4.2.8
   PRPP + 6-Methylmercaptopurine -> PPi + 6-Methylthioinosine-5'-monophosphate  (cytosol)
   KEGG R08238; MetaNetX MNXR111796

18. 6-thioguanosine monophosphate:diphosphate phospho-D-ribosyltransferase, EC 2.4.2.8
   PRPP + Thioguanine <-> PPi + 6-Thioguanosine monophosphate  (cytosol)
   KEGG R08245; MetaNetX MNXR104799

19. N-ribosylnicotinamide ribohydrolase, EC 3.2.2.1
   H2O + N-Ribosylnicotinamide -> H+ + Nicotinamide + beta-D-Ribofuranose  (cytosol)
   Genes: NC_010628_1_8201273_8200374